Purine and Pyrimidine Biosynthesis in Eggerthella lenta DSM 2243
Subsystem of Eggerthella lenta DSM 2243 (maitevs/proyecto_redes), a genome-scale metabolic model of Eggerthella lenta DSM 2243. It holds 18 reactions and 20 genes.
The model file names no subsystems; reactions are grouped by the subsystem or pathway that their identifiers have in BiGG, VMH, KEGG or MetaCyc, so a group may be only a fragment of its pathway.

- L-aspartate + GTP + IMP => N6-(1,2-Dicarboxyethyl)-AMP + GDP + 2 H+ + phosphate in the cytosol. Adenylosuccinate Synthase (EC 6.3.4.4), encoded by 479437.5.34.peg.
- N6-(1,2-Dicarboxyethyl)-AMP <=> AMP + Fumarate in the cytosol. Adenylsuccinate lyase (EC 4.3.2.2), encoded by g.1738.peg.943.
- (S)-2-[5-Amino-1-(5-phospho-D-ribosyl)imidazole-4-carboxamido]succinate <=> 5-Amino-1-(5-Phospho-D-ribosyl)imidazole-4-carboxamide + Fumarate in the cytosol. Adenylosuccinate lyase (EC 4.3.2.2), encoded by g.1738.peg.943.
- 10-Formyltetrahydrofolate + 5-Amino-1-(5-Phospho-D-ribosyl)imidazole-4-carboxamide <=> 5-Formamido-1-(5-phospho-D-ribosyl)imidazole-4-carboxamide + 5,6,7,8-Tetrahydrofolate in the cytosol. Phosphoribosylaminoimidazolecarboxamide Formyltransferase (EC 2.1.2.3), encoded by 479437.5.766_12.peg.
- H2O + IMP <=> 5-Formamido-1-(5-phospho-D-ribosyl)imidazole-4-carboxamide in the cytosol. IMP Cyclohydrolase (EC 2.1.2.3, 3.5.4.10), encoded by 479437.5.766_12.peg.
- L-aspartate + Carbamoyl phosphate => N-Carbamoyl-L-aspartate + H+ + phosphate in the cytosol. Aspartate carbamoyltransferase (EC 2.1.3.2), encoded by 479437.5.1729_5.peg.
- (S)-dihydroorotate + H2O <=> N-Carbamoyl-L-aspartate + H+ in the cytosol. Dihydroorotase (EC 3.5.2.3), encoded by 479437.5.1728_6.peg.
- ATP-energy + L-glutamine + H2O + UTP => ADP + CTP + L-glutamate + 2 H+ + phosphate in the cytosol. CTP Synthase (Glutamine) (EC 6.3.4.2), encoded by 479437.5.2170_19.peg.
- (S)-dihydroorotate + O2 => Hydrogen peroxide + Orotate in the cytosol. (S)-Dihydroorotateoxygen oxidoreductase (EC 1.3.99.11), encoded by g.1738.peg.2475 and g.1738.peg.2265.
- H2O + IMP + NAD+ => H+ + NADH + Xanthosine 5-phosphate in the cytosol. IMP Dehydrogenase (EC 1.1.1.205), encoded by 479437.5.964_19.peg.
- ATP-energy + L-glutamine + H2O + Xanthosine 5-phosphate => AMP + L-glutamate + GMP + 2 H+ + Diphosphate in the cytosol. GMP Synthase (EC 6.3.5.2), encoded by 479437.5.430_17.peg.
- DATP + GMP <=> DADP + GDP in the cytosol. Guanylate kinase (GMPdATP) (EC 2.7.4.8), encoded by g.1738.peg.2671.
- H+ + Orotidine 5-phosphate => CO2 + UMP in the cytosol. Orotidine-5'-Phosphate Decarboxylase (EC 4.1.1.23), encoded by 479437.5.1717_14.peg.
- Alpha-D-ribose 5-phosphate + Uracil <=> H2O + Pseudouridine 5-phosphate in the cytosol. Pseudouridylate synthase, encoded by (unknown gene and g.1738.peg.2423) or unknown genes and g.1738.peg.1427 and unknown gene and g.1738.peg.1355).
- L-glutamine + H2O + 5-Phospho-alpha-D-ribose 1-diphosphate => L-glutamate + Diphosphate + 5-Phospho-beta-D-ribosylamine in the cytosol. Glutamine Phosphoribosyldiphosphate Amidotransferase (EC 2.4.2.14), encoded by 479437.5.761.peg or 479437.5.792.peg.
- 5-amino-1-(5-phospho-D-ribosyl)imidazole-4-carboxylate + L-aspartate + ATP-energy => (S)-2-[5-Amino-1-(5-phospho-D-ribosyl)imidazole-4-carboxamido]succinate + ADP + H+ + phosphate in the cytosol. Phosphoribosylaminoimidazolesuccinocarboxamide synthase (EC 6.3.2.6), encoded by 479437.5.272_10.peg.
- H2O + ATP-energy + L-glutamine + N2-Formyl-N1-(5-phospho-D-ribosyl)glycinamide => 2 H+ + ADP + phosphate + L-glutamate + 2-(Formamido)-N1-(5-phospho-D-ribosyl)acetamidine in the cytosol. Phosphoribosylformylglycinamidine Synthase (EC 6.3.5.3), encoded by 479437.5.275_5_6.peg or 479437.5.275_5_6.peg.
- ATP-energy + 2-(Formamido)-N1-(5-phospho-D-ribosyl)acetamidine => ADP + phosphate + 5-amino-1-(5-phospho-D-ribosyl)imidazole in the cytosol. Phosphoribosylaminoimidazole synthase (EC 6.3.3.1), encoded by 479437.5.762_8.peg.

Genes: g.1738.peg.943, 479437.5.34.peg, 479437.5.1729_5.peg, 479437.5.2170_19.peg, g.1738.peg.2475, g.1738.peg.2265, 479437.5.1728_6.peg, g.1738.peg.2671, 479437.5.430_17.peg, 479437.5.964_19.peg, 479437.5.1717_14.peg, g.1738.peg.2423, g.1738.peg.1427, g.1738.peg.1355, 479437.5.766_12.peg, 479437.5.761.peg, 479437.5.792.peg, 479437.5.762_8.peg, 479437.5.272_10.peg, 479437.5.275_5_6.peg